A KEGG organism pathway
Organism: Pelolinea submarina (Prokaryotes > Bacteria > Chloroflexota > Pelolinea)
The steps and any description are KEGG's general ones. This genome's genes are matched to them by orthology.

[Reactions]
* Acetoacetyl-[acp] => (3R)-3-Hydroxybutanoyl-[acyl-carrier protein]. (3R)-3-Hydroxybutanoyl-[acyl-carrier protein] + NADP+ <=> Acetoacetyl-[acp] + NADPH + H+ (R04533, EC 1.1.1.100). Catalysed by 3-oxoacyl-[acyl-carrier protein] reductase: Pelsub_P0307, Pelsub_P0924, Pelsub_P0956, Pelsub_P1799, Pelsub_P2505.
* But-2-enoyl-[acyl-carrier protein] => Butyryl-[acp]. Butyryl-[acp] + NADP+ <=> But-2-enoyl-[acyl-carrier protein] + NADPH + H+ (R04430, EC 1.3.1.104). Catalysed by enoyl-[acyl-carrier protein] reductase III: Pelsub_P1998.
* 3-Oxohexanoyl-[acp] => (3R)-3-Hydroxyhexanoyl-[acyl-carrier protein]. (3R)-3-Hydroxyhexanoyl-[acyl-carrier protein] + NADP+ <=> 3-Oxohexanoyl-[acp] + NADPH + H+ (R04953, EC 1.1.1.100). Catalysed by 3-oxoacyl-[acyl-carrier protein] reductase: Pelsub_P0307, Pelsub_P0924, Pelsub_P0956, Pelsub_P1799, Pelsub_P2505.
* trans-Hex-2-enoyl-[acp] => Hexanoyl-[acp]. Hexanoyl-[acp] + NADP+ <=> trans-Hex-2-enoyl-[acp] + NADPH + H+ (R04956, EC 1.3.1.104). Catalysed by enoyl-[acyl-carrier protein] reductase III: Pelsub_P1998.
* 3-Oxooctanoyl-[acp] => (3R)-3-Hydroxyoctanoyl-[acyl-carrier protein]. (3R)-3-Hydroxyoctanoyl-[acyl-carrier protein] + NADP+ <=> 3-Oxooctanoyl-[acp] + NADPH + H+ (R04536, EC 1.1.1.100). Catalysed by 3-oxoacyl-[acyl-carrier protein] reductase: Pelsub_P0307, Pelsub_P0924, Pelsub_P0956, Pelsub_P1799, Pelsub_P2505.
* trans-Oct-2-enoyl-[acp] => Octanoyl-[acp]. Octanoyl-[acp] + NADP+ <=> trans-Oct-2-enoyl-[acp] + NADPH + H+ (R04959, EC 1.3.1.104). Catalysed by enoyl-[acyl-carrier protein] reductase III: Pelsub_P1998.
* 3-Oxodecanoyl-[acp] => (3R)-3-Hydroxydecanoyl-[acyl-carrier protein]. (3R)-3-Hydroxydecanoyl-[acyl-carrier protein] + NADP+ <=> 3-Oxodecanoyl-[acp] + NADPH (R04534, EC 1.1.1.100). Catalysed by 3-oxoacyl-[acyl-carrier protein] reductase: Pelsub_P0307, Pelsub_P0924, Pelsub_P0956, Pelsub_P1799, Pelsub_P2505.
* trans-Dec-2-enoyl-[acp] => Decanoyl-[acp]. Decanoyl-[acp] + NADP+ <=> trans-Dec-2-enoyl-[acp] + NADPH + H+ (R04962, EC 1.3.1.104). Catalysed by enoyl-[acyl-carrier protein] reductase III: Pelsub_P1998.
* 3-Oxododecanoyl-[acp] => (3R)-3-Hydroxydodecanoyl-[acyl-carrier protein]. (3R)-3-Hydroxydodecanoyl-[acyl-carrier protein] + NADP+ <=> 3-Oxododecanoyl-[acp] + NADPH + H+ (R04964, EC 1.1.1.100). Catalysed by 3-oxoacyl-[acyl-carrier protein] reductase: Pelsub_P0307, Pelsub_P0924, Pelsub_P0956, Pelsub_P1799, Pelsub_P2505.
* trans-Dodec-2-enoyl-[acp] => Dodecanoyl-[acyl-carrier protein]. Dodecanoyl-[acyl-carrier protein] + NADP+ <=> trans-Dodec-2-enoyl-[acp] + NADPH + H+ (R04725, EC 1.3.1.104). Catalysed by enoyl-[acyl-carrier protein] reductase III: Pelsub_P1998.
* 3-Oxotetradecanoyl-[acp] => (3R)-3-Hydroxytetradecanoyl-[acyl-carrier protein]. (3R)-3-Hydroxytetradecanoyl-[acyl-carrier protein] + NADP+ <=> 3-Oxotetradecanoyl-[acp] + NADPH + H+ (R04566, EC 1.1.1.100). Catalysed by 3-oxoacyl-[acyl-carrier protein] reductase: Pelsub_P0307, Pelsub_P0924, Pelsub_P0956, Pelsub_P1799, Pelsub_P2505.
* trans-Tetradec-2-enoyl-[acp] => Tetradecanoyl-[acp]. Tetradecanoyl-[acp] + NADP+ <=> trans-Tetradec-2-enoyl-[acp] + NADPH + H+ (R04967, EC 1.3.1.104). Catalysed by enoyl-[acyl-carrier protein] reductase III: Pelsub_P1998.
* 3-Oxohexadecanoyl-[acp] => (3R)-3-Hydroxypalmitoyl-[acyl-carrier protein]. (3R)-3-Hydroxypalmitoyl-[acyl-carrier protein] + NADP+ <=> 3-Oxohexadecanoyl-[acp] + NADPH + H+ (R04543, EC 1.1.1.100). Catalysed by 3-oxoacyl-[acyl-carrier protein] reductase: Pelsub_P0307, Pelsub_P0924, Pelsub_P0956, Pelsub_P1799, Pelsub_P2505.
* trans-Hexadec-2-enoyl-[acp] => Hexadecanoyl-[acp]. Hexadecanoyl-[acp] + NADP+ <=> trans-Hexadec-2-enoyl-[acp] + NADPH + H+ (R04970, EC 1.3.1.104). Catalysed by enoyl-[acyl-carrier protein] reductase III: Pelsub_P1998.
* 3-Oxohexanoyl-CoA <=> Butanoyl-CoA + Acetyl-CoA. Acetyl-CoA + Butanoyl-CoA <=> CoA + 3-Oxohexanoyl-CoA (R01177, EC 2.3.1.9). Catalysed by acetyl-CoA C-acetyltransferase: Pelsub_P0186, Pelsub_P2000.
* Acetoacetyl-CoA <=> Acetyl-CoA. 2 Acetyl-CoA <=> CoA + Acetoacetyl-CoA (R00238, EC 2.3.1.9). Catalysed by acetyl-CoA C-acetyltransferase: Pelsub_P0186, Pelsub_P2000.
* Acetyl-CoA => Malonyl-CoA. ATP + Acetyl-CoA + HCO3- <=> ADP + Orthophosphate + Malonyl-CoA (R00742, EC 6.4.1.2). Catalysed by acetyl-CoA carboxylase, biotin carboxylase subunit: Pelsub_P0863.
* 3-Oxostearoyl-[acp] => (3R)-3-Hydroxyoctadecanoyl-[acyl-carrier protein]. 3-Oxostearoyl-[acp] + NADPH + H+ <=> (3R)-3-Hydroxyoctadecanoyl-[acyl-carrier protein] + NADP+ (R07763, EC 1.1.1.100). Catalysed by 3-oxoacyl-[acyl-carrier protein] reductase: Pelsub_P0307, Pelsub_P0924, Pelsub_P0956, Pelsub_P1799, Pelsub_P2505.

This pathway is Fatty acid metabolism - Pelolinea submarina.
KEGG pathway psub01212
Class: Pathway map
